Phenylalanine metabolism in Leptospirillum ferriphilum (strain ML-04)
Subsystem of Path2Models BMID000000142241, a genome-scale metabolic model of Leptospirillum ferriphilum (strain ML-04). It holds 4 reactions and 2 genes.
The model assigns no subsystems; reactions are grouped by the KEGG pathway of their KEGG reaction, so a group may be only a fragment of its pathway. Arrows are two-way because the pipeline did not curate directions.

reaction | equation | compartment | EC | gene rule | PMID
L-Phenylalanine:2-oxoglutarate aminotransferase | 2-oxoglutarate + L-phenylalanine <=> keto-phenylpyruvate + L-glutamate | intracellular | 2.6.1.1, 2.6.1.24, 2.6.1.42, 2.6.1.5, 2.6.1.57, 2.6.1.58, 2.6.1.60, 2.6.1.7, 2.6.1.9 | LFML04_2231 or LFML04_1268 | -
L-phenylalanine:NAD+ oxidoreductase (deaminating) | H2O + NAD(+) + L-phenylalanine <=> H(+) + NADH(2-) + NH4(+) + keto-phenylpyruvate | intracellular | 1.4.1.20, 1.4.1.9 | LFML04_1268 or LFML04_2231 | -
L-Phenylalanine:oxygen oxidoreductase (deaminating) | H2O + dioxygen + L-phenylalanine <=> NH4(+) + keto-phenylpyruvate + hydrogen peroxide | intracellular | 1.4.3.2 | LFML04_1268 or LFML04_2231 | -
L-phenylalanine:pyruvate aminotransferase | pyruvate + L-phenylalanine <=> keto-phenylpyruvate + L-alanine zwitterion | intracellular | 2.6.1.58 | LFML04_1268 or LFML04_2231 | -

Genes: LFML04_2231, LFML04_1268